One subsystem of Path2Models BMID000000141918, a genome-scale metabolic model of Corynebacterium jeikeium (strain K411): 19 reactions and 22 genes.
The model assigns no subsystems; reactions are grouped by the KEGG pathway of their KEGG reaction, so a group may be only a fragment of its pathway. Arrows are two-way because the pipeline did not curate directions.

1. Acetyl-CoA:acetyl-CoA C-acetyltransferase, EC 2.3.1.16, 2.3.1.9
   CoA + acetoacetyl-CoA(4-) <=> 2 acetyl-CoA(4-)  (intracellular)
   Genes: jk0160 or jk0823 or jk1543

2. 1-Deoxy-D-xylulose-5-phosphate pyruvate-lyase (carboxylating), EC 2.2.1.7
   H(+) + pyruvate + D-glyceraldehyde 3-phosphate <=> CO(2) + 1-deoxy-D-xylulose 5-phosphate(2-)  (intracellular)
   Genes: jk1078 or MetaCyc_GJ8V_1120_MONOMER

3. 1-Deoxy-D-xylulose-5-phosphate isomeroreductase, EC 1.1.1.267
   H(+) + NADPH + 1-deoxy-D-xylulose 5-phosphate(2-) <=> 2-C-methyl-D-erythritol 4-phosphate(2-) + NADP(+)  (intracellular)
   Genes: jk1167 or MetaCyc_GJ8V_1209_MONOMER

4. CTP: 2-C-Methyl-D-erythritol 4-phosphate cytidylyltransferase, EC 2.7.7.60
   H(+) + diphosphate(3-) + 4-CDP-2-C-methyl-D-erythritol(2-) <=> H(+) + 2-C-methyl-D-erythritol 4-phosphate(2-) + CTP(3-)  (intracellular)
   Genes: jk0308 or MetaCyc_GJ8V_314_MONOMER

5. dimethyallyl diphosphate:NADP+ oxidoreductase, EC 1.17.1.2
   Dimethylallyl diphosphate + H2O + NADP(+) <=> H(+) + NADPH + 1-hydroxy-2-methyl-2-(E)-butenyl 4-diphosphate  (intracellular)
   Genes: jk1449 or MetaCyc_GJ8V_1495_MONOMER

6. (E)-4-hydroxy-3-methylbut-2-en-1-yl-diphosphate:oxidized ferredoxin oxidoreductase (hydrating), EC 1.17.7.1
   H(+) + 2-C-methyl-D-erythritol 2,4-cyclic diphosphate(2-) + 2 reduced ferredoxin <=> 2 oxidized ferredoxin + H2O + 1-hydroxy-2-methyl-2-(E)-butenyl 4-diphosphate  (intracellular)
   Genes: jk1165 or MetaCyc_GJ8V_1207_MONOMER

7. R08210, EC 1.17.1.2
   Dimethylallyl diphosphate + H2O + NAD(+) <=> H(+) + NADH(2-) + 1-hydroxy-2-methyl-2-(E)-butenyl 4-diphosphate  (intracellular)
   Genes: jk1449

8. isopentenyl-diphosphate:NAD(P)+ oxidoreductase, EC 1.17.1.2
   H2O + NADP(+) + Isopentenyl diphosphate <=> H(+) + NADPH + 1-hydroxy-2-methyl-2-(E)-butenyl 4-diphosphate  (intracellular)
   Genes: jk1449 or MetaCyc_GJ8V_1495_MONOMER

9. isopentenyl-diphosphate:NAD+ oxidoreductase, EC 1.17.1.2
   H2O + NAD(+) + Isopentenyl diphosphate <=> H(+) + NADH(2-) + 1-hydroxy-2-methyl-2-(E)-butenyl 4-diphosphate  (intracellular)
   Genes: jk1449

10. 2-trans,6-trans-farnesol:NADP+ 1-oxidoreductase, EC 1.1.1.216
   H(+) + (2E,6E)-farnesal + NADPH <=> (2E,6E)-farnesol + NADP(+)  (intracellular)

11. ATP:4-(Cytidine 5'-diphospho)-2-C-methyl-D-erythritol 2-phosphotransferase, EC 2.7.1.148
   H(+) + 4-CDP-2-C-methyl-D-erythritol 2-phosphate + ADP <=> 4-CDP-2-C-methyl-D-erythritol(2-) + ATP  (intracellular)
   Genes: jk1510 or MetaCyc_GJ8V_1558_MONOMER

12. 2-Phospho-4-(cytidine 5'-diphospho)-2-C-methyl-D-erythritol CMP-lyase (cyclizing), EC 4.6.1.12
   4-CDP-2-C-methyl-D-erythritol 2-phosphate <=> 2-C-methyl-D-erythritol 2,4-cyclic diphosphate(2-) + CMP  (intracellular)
   Genes: jk0309 or MetaCyc_GJ8V_315_MONOMER

13. Isopentenyl-diphosphate delta3-delta2-isomerase, EC 5.3.3.2
   Dimethylallyl diphosphate <=> Isopentenyl diphosphate  (intracellular)

14. GPPSYN-RXN, EC 2.5.1.1, 2.5.1.10, 2.5.1.29
   Dimethylallyl diphosphate + Isopentenyl diphosphate <=> Geranyl diphosphate + diphosphate(3-)  (intracellular)
   Genes: jk0736

15. Z-farnesyl diphosphate synthase, EC 2.5.1.68
   3 H(+) + Geranyl diphosphate + Isopentenyl diphosphate <=> diphosphate(3-) + (2Z,6E)-Farnesyl diphosphate  (intracellular)
   Genes: jk1467

16. Geranyl-diphosphate:isopentenyl-diphosphate geranyltrans-transferase, EC 2.5.1.1, 2.5.1.10, 2.5.1.29
   Geranyl diphosphate + Isopentenyl diphosphate <=> diphosphate(3-) + Farnesyl diphosphate  (intracellular)
   Genes: jk0736

17. (2E,6E)-farnesyl-diphosphate:isopentenyl-diphosphate cistransferase (adding 8 isopentenyl units), EC 2.5.1.31
   Farnesyl diphosphate + 8 Isopentenyl diphosphate <=> 8 diphosphate(3-) + Undecaprenyl diphosphate  (intracellular)
   Genes: jk0610 or MetaCyc_GJ8V_276_MONOMER

18. trans,trans-Farnesyl-diphosphate:isopentenyl-diphosphate farnesyltranstransferase, EC 2.5.1.29
   Farnesyl diphosphate + Isopentenyl diphosphate <=> diphosphate(3-) + Geranylgeranyl diphosphate  (intracellular)
   Genes: jk0736

19. (2E,6E)-farnesyl-diphosphate:isopentenyl-diphosphate farnesyltranstransferase (adding 4 isopentenyl units), EC 2.5.1.30
   Farnesyl diphosphate + 4 Isopentenyl diphosphate <=> 4 diphosphate(3-) + all-trans-Heptaprenyl diphosphate  (intracellular)
   Genes: jk1863

Subsystem: Terpenoid backbone biosynthesis